GCA_010120595.1 (dienerlab/2026_strain_course): pyruvate fermentation to butanol I
Organism: an organism or community that the file does not name
21 reactions and 1 gene.

1. Succinyl-CoA:acetyl-CoA C-acyltransferase, EC 2.3.1.16, 2.3.1.9
   CoA + 3-Oxoadipyl-CoA => Acetyl-CoA + Succinyl-CoA  (cytosol)

2. Acetyl-CoA:acetyl-CoA C-acetyltransferase, EC 2.3.1.16, 2.3.1.9
   2 Acetyl-CoA <=> CoA + Acetoacetyl-CoA  (cytosol)

3. acetyl-CoA:propanoyl-CoA 2-C-acetyltransferase, EC 2.3.1.16, 2.3.1.9
   Acetyl-CoA + Propionyl-CoA <=> CoA + 2-Methylacetoacetyl-CoA  (cytosol)

4. butanoyl-CoA:acetyl-CoA C-butanoyltransferase, EC 2.3.1.16, 2.3.1.9
   Acetyl-CoA + Butyryl-CoA <=> CoA + 3-Oxohexanoyl-CoA  (cytosol)

5. Octanoyl-CoA:acetyl-CoA C-acyltransferase, EC 2.3.1.16, 2.3.1.9
   Acetyl-CoA + Octanoyl-CoA <=> CoA + 3-Oxodecanoyl-CoA  (cytosol)

6. myristoyl-CoA:acetylCoA C-myristoyltransferase, EC 2.3.1.16, 2.3.1.9
   Acetyl-CoA + Myristoyl-CoA <=> CoA + 3-Oxopalmitoyl-CoA  (cytosol)

7. Decanoyl-CoA:acetyl-CoA C-acyltransferase, EC 2.3.1.16, 2.3.1.9
   Acetyl-CoA + Decanoyl-CoA <=> CoA + 3-Oxododecanoyl-CoA  (cytosol)

8. Hexanoyl-CoA:acetyl-CoA C-acyltransferase, EC 2.3.1.16, 2.3.1.9
   Acetyl-CoA + Hexanoyl-CoA <=> CoA + 3-Oxooctanoyl-CoA  (cytosol)

9. rxn03796, EC 2.3.1.16, 2.3.1.9
   CoA + Benzoyl acetyl-CoA <=> H+ + Acetyl-CoA + Benzoyl-CoA  (cytosol)

10. Acyl-CoA:acetyl-CoA C-acyltransferase, EC 2.3.1.16, 2.3.1.9
   Acetyl-CoA + Acyl-CoA <=> CoA + 3-Oxoacyl-CoA  (cytosol)

11. Lauroyl-CoA:acetyl-CoA C-acyltransferase, EC 2.3.1.16, 2.3.1.9
   Acetyl-CoA + Lauroyl-CoA <=> CoA + 3-Oxotetradecanoyl-CoA  (cytosol)

12. rxn07681, EC 2.3.1.16, 2.3.1.9
   Acetyl-CoA + OPC6-CoA <=> CoA + 3-Oxo-OPC8-CoA  (cytosol)

13. rxn07685, EC 2.3.1.16, 2.3.1.9
   Acetyl-CoA + OPC4-CoA <=> CoA + 3-Oxo-OPC6-CoA  (cytosol)

14. rxn07689, EC 2.3.1.16, 2.3.1.9
   Acetyl-CoA + (+)-7-Isojasmonic acid CoA <=> CoA + 3-Oxo-OPC4-CoA  (cytosol)

15. rxn07727, EC 2.3.1.16, 2.3.1.9
   Acetyl-CoA + (4Z,7Z,10Z,13Z,16Z,19Z)-Docosahexaenoyl-CoA <=> CoA + (6Z,9Z,12Z,15Z,18Z,21Z)-3-Oxotetracosahexa-6,9,12,15,18,21-enoyl-CoA  (cytosol)

16. rxn07743, EC 2.3.1.16, 2.3.1.9
   Acetyl-CoA + (4Z,7Z,10Z,13Z,16Z)-Docosapentaenoyl-CoA <=> CoA + (6Z,9Z,12Z,15Z,18Z)-3-Oxotetracosapenta-6,9,12,15,18-enoyl-CoA  (cytosol)

17. 7-methyl-3-oxo-6-octenoyl-CoA:acetyl-CoA C-acyltransferase, EC 2.3.1.16, 2.3.1.9
   CoA + 7-Methyl-3-oxo-6-octenoyl-CoA <=> Acetyl-CoA + 5-Methylhex-4-enoyl-CoA  (cytosol)

18. 3-methylcrotonyl-CoA:acetyl-CoA C-acyltransferase, EC 2.3.1.16, 2.3.1.9
   CoA + 5-Methyl-3-oxo-4-hexenoyl-CoA <=> H+ + Acetyl-CoA + Dimethylacryloyl-CoA  (cytosol)

19. Glycerol:NADP+ oxidoreductase, EC 1.1.1.21
   NADP + Glycerol <=> H+ + NADPH + D-Glyceraldehyde  (cytosol)
   Genes: CP038020_1_1921

20. acetyl-CoA C-acyltransferase, putative / 3-ketoacyl-CoA thiolase, putative, EC 2.3.1.16, 2.3.1.9
   CoA + 3alpha,7alpha-Dihydroxy-5beta-24-oxocholestanoyl-CoA => Propionyl-CoA + Chenodeoxyglycocholoyl-CoA  (cytosol)

21. 3-ketoacyl-CoA thiolase, EC 2.3.1.16, 2.3.1.9
   CoA + 3-Oxostearoyl-CoA => H+ + Acetyl-CoA + Palmitoyl-CoA  (cytosol)